One subsystem of Path2Models BMID000000141727, a genome-scale metabolic model of Escherichia coli O6:H1 (strain CFT073 / ATCC 700928 / UPEC): 3 reactions and 4 genes.
The model assigns no subsystems; reactions are grouped by the KEGG pathway of their KEGG reaction, so a group may be only a fragment of its pathway. Arrows are two-way because the pipeline did not curate directions.

- H(+) + NADH(2-) + acetyl-CoA(4-) ⇌ CoA + acetaldehyde + NAD(+) in the intracellular. acetaldehyde:NAD+ oxidoreductase (CoA-acetylating) (EC 1.2.1.10), encoded by c1705 or c2980 or MetaCyc_C4892_MONOMER.
- H(+) + NADH(2-) + propionyl-CoA(4-) ⇌ CoA + NAD(+) + propanal in the intracellular. propanal:NAD+ oxidoreductase (CoA-acylating) (EC 1.2.1.10, 1.2.1.27), encoded by c4534.
- H(+) + 2-Hydroxy-6-keto-2,4-heptadienoate ⇌ 3-methylcatechol + dioxygen in the intracellular. 3-Methylcatechol:oxygen 2,3-oxidoreductase(decyclizing) (EC 1.13.11.-, 1.13.11.2), no gene assigned.

Genes: c1705, c2980, MetaCyc_C4892_MONOMER, c4534

Subsystem: Xylene degradation